ecModel (SysBioChalmers/EnzymeConstrained_humanModels): Beta oxidation of even-chain fatty acids (mitochondrial) (part 1 of 2)
Organism: Homo sapiens
311 reactions and 12 genes.

1. (arm)
   docosanoyl-CoA + FAD → pmet_HMR_3107  (mitochondria)
   Genes: ACADVL or ACADM or ACAD9

2. (No1)
   6.825e-06 prot_P49748 [extracellular] + pmet_HMR_3107 [mitochondria] → (2E)-docosenoyl-CoA [mitochondria] + FADH2 [mitochondria]
   Genes: ACADVL

3. (No1)
   (2E)-docosenoyl-CoA [mitochondria] + H2O [mitochondria] + 4.9017e-08 prot_P30084 [extracellular] + 4.9017e-08 prot_P40939 [extracellular] + 4.9017e-08 prot_Q08426 [extracellular] → 3-hydroxydocosanoyl-CoA [mitochondria]
   Genes: HADHA and EHHADH and ECHS1

4. (No1)
   3-hydroxydocosanoyl-CoA [mitochondria] + NAD+ [mitochondria] + 1.5288e-07 prot_P40939 [extracellular] + 1.5288e-07 prot_Q16836 [extracellular] + 1.5288e-07 prot_Q99714 [extracellular] → 3-oxodocosanoyl-CoA [mitochondria] + H+ [mitochondria] + NADH [mitochondria]
   Genes: HSD17B10 and HADHA and HADH

5. (No1)
   3-oxodocosanoyl-CoA [mitochondria] + CoA [mitochondria] + 1.8769e-05 prot_P40939 [extracellular] + 1.8769e-05 prot_P42765 [extracellular] + 1.8769e-05 prot_P55084 [extracellular] → acetyl-CoA [mitochondria] + eicosanoyl-CoA [mitochondria]
   Genes: HADHA and HADHB and ACAA2

6. (arm)
   eicosanoyl-CoA + FAD → pmet_HMR_3111  (mitochondria)
   Genes: ACADVL or ACADM or ACAD9

7. (No1)
   6.825e-06 prot_P49748 [extracellular] + pmet_HMR_3111 [mitochondria] → (2E)-eicosenoyl-CoA [mitochondria] + FADH2 [mitochondria]
   Genes: ACADVL

8. (No1)
   (2E)-eicosenoyl-CoA [mitochondria] + H2O [mitochondria] + 4.9017e-08 prot_P30084 [extracellular] + 4.9017e-08 prot_P40939 [extracellular] + 4.9017e-08 prot_Q08426 [extracellular] → 3-hydroxyeicosanoyl-CoA [mitochondria]
   Genes: HADHA and EHHADH and ECHS1

9. (No1)
   3-hydroxyeicosanoyl-CoA [mitochondria] + NAD+ [mitochondria] + 1.5288e-07 prot_P40939 [extracellular] + 1.5288e-07 prot_Q16836 [extracellular] + 1.5288e-07 prot_Q99714 [extracellular] → 3-oxoeicosanoyl-CoA [mitochondria] + H+ [mitochondria] + NADH [mitochondria]
   Genes: HSD17B10 and HADHA and HADH

10. (No1)
   3-oxoeicosanoyl-CoA [mitochondria] + CoA [mitochondria] + 1.8769e-05 prot_P40939 [extracellular] + 1.8769e-05 prot_P42765 [extracellular] + 1.8769e-05 prot_P55084 [extracellular] → acetyl-CoA [mitochondria] + stearoyl-CoA [mitochondria]
   Genes: HADHA and HADHB and ACAA2

11. (arm)
   FAD + stearoyl-CoA → pmet_HMR_3115  (mitochondria)
   Genes: ACADVL or ACADM or ACAD9

12. (No1)
   6.825e-06 prot_P49748 [extracellular] + pmet_HMR_3115 [mitochondria] → (2E)-octadecenoyl-CoA [mitochondria] + FADH2 [mitochondria]
   Genes: ACADVL

13. (No1)
   (2E)-octadecenoyl-CoA [mitochondria] + H2O [mitochondria] + 4.9017e-08 prot_P30084 [extracellular] + 4.9017e-08 prot_P40939 [extracellular] + 4.9017e-08 prot_Q08426 [extracellular] → 3-hydroxyoctadecanoyl-CoA [mitochondria]
   Genes: HADHA and EHHADH and ECHS1

14. (No1)
   3-hydroxyoctadecanoyl-CoA [mitochondria] + NAD+ [mitochondria] + 1.5288e-07 prot_P40939 [extracellular] + 1.5288e-07 prot_Q16836 [extracellular] + 1.5288e-07 prot_Q99714 [extracellular] → 3-oxooctadecanoyl-CoA [mitochondria] + H+ [mitochondria] + NADH [mitochondria]
   Genes: HSD17B10 and HADHA and HADH

15. (No1)
   3-oxooctadecanoyl-CoA [mitochondria] + CoA [mitochondria] + 1.8769e-05 prot_P40939 [extracellular] + 1.8769e-05 prot_P42765 [extracellular] + 1.8769e-05 prot_P55084 [extracellular] → acetyl-CoA [mitochondria] + palmitoyl-CoA [mitochondria]
   Genes: HADHA and HADHB and ACAA2

16. (arm)
   FAD + palmitoyl-CoA → pmet_HMR_3121  (mitochondria)
   Genes: ACADVL or ACADM or ACAD9

17. (No1)
   0.00012801 prot_P49748 [extracellular] + pmet_HMR_3121 [mitochondria] → (2E)-hexadecenoyl-CoA [mitochondria] + FADH2 [mitochondria]
   Genes: ACADVL

18. (No1)
   (2E)-hexadecenoyl-CoA [mitochondria] + H2O [mitochondria] + 4.9017e-08 prot_P30084 [extracellular] + 4.9017e-08 prot_P40939 [extracellular] + 4.9017e-08 prot_Q08426 [extracellular] → (S)-3-hydroxyhexadecanoyl-CoA [mitochondria]
   Genes: HADHA and EHHADH and ECHS1

19. (No1)
   (S)-3-hydroxyhexadecanoyl-CoA [mitochondria] + NAD+ [mitochondria] + 1.5288e-07 prot_P40939 [extracellular] + 1.5288e-07 prot_Q16836 [extracellular] + 1.5288e-07 prot_Q99714 [extracellular] → 3-oxopalmitoyl-CoA [mitochondria] + H+ [mitochondria] + NADH [mitochondria]
   Genes: HSD17B10 and HADHA and HADH

20. (No1)
   3-oxopalmitoyl-CoA [mitochondria] + CoA [mitochondria] + 1.8769e-05 prot_P40939 [extracellular] + 1.8769e-05 prot_P42765 [extracellular] + 1.8769e-05 prot_P55084 [extracellular] → acetyl-CoA [mitochondria] + myristoyl-CoA [mitochondria]
   Genes: HADHA and HADHB and ACAA2

21. (arm)
   FAD + myristoyl-CoA → pmet_HMR_3128  (mitochondria)
   Genes: ACADVL or ACADM or ACAD9

22. (No1)
   6.825e-06 prot_P49748 [extracellular] + pmet_HMR_3128 [mitochondria] → (2E)-tetradecenoyl-CoA [mitochondria] + FADH2 [mitochondria]
   Genes: ACADVL

23. (No1)
   (2E)-tetradecenoyl-CoA [mitochondria] + H2O [mitochondria] + 4.9017e-08 prot_P30084 [extracellular] + 4.9017e-08 prot_P40939 [extracellular] + 4.9017e-08 prot_Q08426 [extracellular] → (S)-3-hydroxytetradecanoyl-CoA [mitochondria]
   Genes: HADHA and EHHADH and ECHS1

24. (No1)
   (S)-3-hydroxytetradecanoyl-CoA [mitochondria] + NAD+ [mitochondria] + 1.5288e-07 prot_P40939 [extracellular] + 1.5288e-07 prot_Q16836 [extracellular] + 1.5288e-07 prot_Q99714 [extracellular] → 3-oxotetradecanoyl-CoA [mitochondria] + H+ [mitochondria] + NADH [mitochondria]
   Genes: HSD17B10 and HADHA and HADH

25. (No1)
   3-oxotetradecanoyl-CoA [mitochondria] + CoA [mitochondria] + 1.8769e-05 prot_P40939 [extracellular] + 1.8769e-05 prot_P42765 [extracellular] + 1.8769e-05 prot_P55084 [extracellular] → acetyl-CoA [mitochondria] + lauroyl-CoA [mitochondria]
   Genes: HADHA and HADHB and ACAA2

26. (arm)
   FAD + lauroyl-CoA → pmet_HMR_3135  (mitochondria)
   Genes: ACADVL or ACADM or ACAD9

27. (No1)
   6.825e-06 prot_P49748 [extracellular] + pmet_HMR_3135 [mitochondria] → (2E)-dodecenoyl-CoA [mitochondria] + FADH2 [mitochondria]
   Genes: ACADVL

28. (No1)
   (2E)-dodecenoyl-CoA [mitochondria] + H2O [mitochondria] + 4.9017e-08 prot_P30084 [extracellular] + 4.9017e-08 prot_P40939 [extracellular] + 4.9017e-08 prot_Q08426 [extracellular] → (S)-3-hydroxydodecanoyl-CoA [mitochondria]
   Genes: HADHA and EHHADH and ECHS1

29. (No1)
   (S)-3-hydroxydodecanoyl-CoA [mitochondria] + NAD+ [mitochondria] + 1.5288e-07 prot_P40939 [extracellular] + 1.5288e-07 prot_Q16836 [extracellular] + 1.5288e-07 prot_Q99714 [extracellular] → 3-oxododecanoyl-CoA [mitochondria] + H+ [mitochondria] + NADH [mitochondria]
   Genes: HSD17B10 and HADHA and HADH

30. (No1)
   3-oxododecanoyl-CoA [mitochondria] + CoA [mitochondria] + 1.8769e-05 prot_P40939 [extracellular] + 1.8769e-05 prot_P42765 [extracellular] + 1.8769e-05 prot_P55084 [extracellular] → acetyl-CoA [mitochondria] + decanoyl-CoA [mitochondria]
   Genes: HADHA and HADHB and ACAA2

31. (arm)
   decanoyl-CoA + FAD → pmet_HMR_3142  (mitochondria)
   Genes: ACADM or ACAD9

32. (No1)
   2.3742e-05 prot_P11310 [extracellular] + pmet_HMR_3142 [mitochondria] → (2E)-decenoyl-CoA [mitochondria] + FADH2 [mitochondria]
   Genes: ACADM

33. (No1)
   (2E)-decenoyl-CoA [mitochondria] + H2O [mitochondria] + 4.9017e-08 prot_P30084 [extracellular] + 4.9017e-08 prot_P40939 [extracellular] + 4.9017e-08 prot_Q08426 [extracellular] → (S)-hydroxydecanoyl-CoA [mitochondria]
   Genes: HADHA and EHHADH and ECHS1

34. (No1)
   (S)-hydroxydecanoyl-CoA [mitochondria] + NAD+ [mitochondria] + 1.5288e-07 prot_P40939 [extracellular] + 1.5288e-07 prot_Q16836 [extracellular] + 1.5288e-07 prot_Q99714 [extracellular] → 3-oxodecanoyl-CoA [mitochondria] + H+ [mitochondria] + NADH [mitochondria]
   Genes: HSD17B10 and HADHA and HADH

35. (No1)
   3-oxodecanoyl-CoA [mitochondria] + CoA [mitochondria] + 1.8769e-05 prot_P40939 [extracellular] + 1.8769e-05 prot_P42765 [extracellular] + 1.8769e-05 prot_P55084 [extracellular] → acetyl-CoA [mitochondria] + octanoyl-CoA [mitochondria]
   Genes: HADHA and HADHB and ACAA2

36. (arm)
   FAD + octanoyl-CoA → pmet_HMR_3149  (mitochondria)
   Genes: ACADM or ACAD9

37. (No1)
   1.4468e-05 prot_P11310 [extracellular] + pmet_HMR_3149 [mitochondria] → (2E)-octenoyl-CoA [mitochondria] + FADH2 [mitochondria]
   Genes: ACADM

38. (No1)
   (2E)-octenoyl-CoA [mitochondria] + H2O [mitochondria] + 4.9017e-08 prot_P30084 [extracellular] + 4.9017e-08 prot_P40939 [extracellular] + 4.9017e-08 prot_Q08426 [extracellular] → (S)-hydroxyoctanoyl-CoA [mitochondria]
   Genes: HADHA and EHHADH and ECHS1

39. (No1)
   (S)-hydroxyoctanoyl-CoA [mitochondria] + NAD+ [mitochondria] + 1.5288e-07 prot_P40939 [extracellular] + 1.5288e-07 prot_Q16836 [extracellular] + 1.5288e-07 prot_Q99714 [extracellular] → 3-oxooctanoyl-CoA [mitochondria] + H+ [mitochondria] + NADH [mitochondria]
   Genes: HSD17B10 and HADHA and HADH

40. (No1)
   3-oxooctanoyl-CoA [mitochondria] + CoA [mitochondria] + 1.8769e-05 prot_P40939 [extracellular] + 1.8769e-05 prot_P42765 [extracellular] + 1.8769e-05 prot_P55084 [extracellular] → acetyl-CoA [mitochondria] + hexanoyl-CoA [mitochondria]
   Genes: HADHA and HADHB and ACAA2

41. (No1)
   FAD [mitochondria] + hexanoyl-CoA [mitochondria] + 1.6534e-05 prot_P45954 [extracellular] → (2E)-hexenoyl-CoA [mitochondria] + FADH2 [mitochondria]
   Genes: ACADSB

42. (No1)
   (2E)-hexenoyl-CoA [mitochondria] + H2O [mitochondria] + 4.9017e-08 prot_P30084 [extracellular] + 4.9017e-08 prot_P40939 [extracellular] + 4.9017e-08 prot_Q08426 [extracellular] → (S)-hydroxyhexanoyl-CoA [mitochondria]
   Genes: HADHA and EHHADH and ECHS1

43. (No1)
   (S)-hydroxyhexanoyl-CoA [mitochondria] + NAD+ [mitochondria] + 1.5288e-07 prot_P40939 [extracellular] + 1.5288e-07 prot_Q16836 [extracellular] + 1.5288e-07 prot_Q99714 [extracellular] → 3-oxohexanoyl-CoA [mitochondria] + H+ [mitochondria] + NADH [mitochondria]
   Genes: HSD17B10 and HADHA and HADH

44. (No1)
   3-oxohexanoyl-CoA [mitochondria] + CoA [mitochondria] + 1.8769e-05 prot_P40939 [extracellular] + 1.8769e-05 prot_P42765 [extracellular] + 1.8769e-05 prot_P55084 [extracellular] → acetyl-CoA [mitochondria] + butyryl-CoA [mitochondria]
   Genes: HADHA and HADHB and ACAA2

45. (No2)
   2.8637e-08 prot_Q9H845 [extracellular] + pmet_HMR_3149 [mitochondria] → (2E)-octenoyl-CoA [mitochondria] + FADH2 [mitochondria]
   Genes: ACAD9

46. (No2)
   2.8637e-08 prot_Q9H845 [extracellular] + pmet_HMR_3142 [mitochondria] → (2E)-decenoyl-CoA [mitochondria] + FADH2 [mitochondria]
   Genes: ACAD9

47. (No2)
   1.4468e-05 prot_P11310 [extracellular] + pmet_HMR_3135 [mitochondria] → (2E)-dodecenoyl-CoA [mitochondria] + FADH2 [mitochondria]
   Genes: ACADM

48. (No3)
   2.8637e-08 prot_Q9H845 [extracellular] + pmet_HMR_3135 [mitochondria] → (2E)-dodecenoyl-CoA [mitochondria] + FADH2 [mitochondria]
   Genes: ACAD9

49. (No2)
   1.4468e-05 prot_P11310 [extracellular] + pmet_HMR_3128 [mitochondria] → (2E)-tetradecenoyl-CoA [mitochondria] + FADH2 [mitochondria]
   Genes: ACADM

50. (No3)
   2.8637e-08 prot_Q9H845 [extracellular] + pmet_HMR_3128 [mitochondria] → (2E)-tetradecenoyl-CoA [mitochondria] + FADH2 [mitochondria]
   Genes: ACAD9

51. (No2)
   1.4468e-05 prot_P11310 [extracellular] + pmet_HMR_3121 [mitochondria] → (2E)-hexadecenoyl-CoA [mitochondria] + FADH2 [mitochondria]
   Genes: ACADM

52. (No3)
   2.8637e-08 prot_Q9H845 [extracellular] + pmet_HMR_3121 [mitochondria] → (2E)-hexadecenoyl-CoA [mitochondria] + FADH2 [mitochondria]
   Genes: ACAD9

53. (No2)
   1.4468e-05 prot_P11310 [extracellular] + pmet_HMR_3115 [mitochondria] → (2E)-octadecenoyl-CoA [mitochondria] + FADH2 [mitochondria]
   Genes: ACADM

54. (No3)
   2.8637e-08 prot_Q9H845 [extracellular] + pmet_HMR_3115 [mitochondria] → (2E)-octadecenoyl-CoA [mitochondria] + FADH2 [mitochondria]
   Genes: ACAD9

55. (No2)
   1.4468e-05 prot_P11310 [extracellular] + pmet_HMR_3111 [mitochondria] → (2E)-eicosenoyl-CoA [mitochondria] + FADH2 [mitochondria]
   Genes: ACADM

56. (No3)
   2.8637e-08 prot_Q9H845 [extracellular] + pmet_HMR_3111 [mitochondria] → (2E)-eicosenoyl-CoA [mitochondria] + FADH2 [mitochondria]
   Genes: ACAD9

57. (No2)
   1.4468e-05 prot_P11310 [extracellular] + pmet_HMR_3107 [mitochondria] → (2E)-docosenoyl-CoA [mitochondria] + FADH2 [mitochondria]
   Genes: ACADM

58. (No3)
   2.8637e-08 prot_Q9H845 [extracellular] + pmet_HMR_3107 [mitochondria] → (2E)-docosenoyl-CoA [mitochondria] + FADH2 [mitochondria]
   Genes: ACAD9

59. (arm)
   (9E)-tetradecenoyl-CoA + 6 CoA + 5 FAD + 6 H2O + 6 NAD+ → pmet_HMR_3398  (mitochondria)
   Genes: ACAA1 or HSD17B10 or ACADVL or HADHA or ACADM or ECHS1 or HADHB or HADH or ACAA2 or ACAD9

60. (No1)
   1.8769e-05 prot_P09110 [extracellular] + pmet_HMR_3398 [mitochondria] → 7 acetyl-CoA [mitochondria] + 5 FADH2 [mitochondria] + 6 H+ [mitochondria] + 6 NADH [mitochondria]
   Genes: ACAA1

61. (No2)
   9.1726e-07 prot_Q99714 [extracellular] + pmet_HMR_3398 [mitochondria] → 7 acetyl-CoA [mitochondria] + 5 FADH2 [mitochondria] + 6 H+ [mitochondria] + 6 NADH [mitochondria]
   Genes: HSD17B10

62. (No3)
   6.825e-06 prot_P49748 [extracellular] + pmet_HMR_3398 [mitochondria] → 7 acetyl-CoA [mitochondria] + 5 FADH2 [mitochondria] + 6 H+ [mitochondria] + 6 NADH [mitochondria]
   Genes: ACADVL

63. (No4)
   2.3837e-06 prot_P40939 [extracellular] + pmet_HMR_3398 [mitochondria] → 7 acetyl-CoA [mitochondria] + 5 FADH2 [mitochondria] + 6 H+ [mitochondria] + 6 NADH [mitochondria]
   Genes: HADHA

64. (No5)
   1.4468e-05 prot_P11310 [extracellular] + pmet_HMR_3398 [mitochondria] → 7 acetyl-CoA [mitochondria] + 5 FADH2 [mitochondria] + 6 H+ [mitochondria] + 6 NADH [mitochondria]
   Genes: ACADM

65. (No6)
   4.9017e-08 prot_P30084 [extracellular] + pmet_HMR_3398 [mitochondria] → 7 acetyl-CoA [mitochondria] + 5 FADH2 [mitochondria] + 6 H+ [mitochondria] + 6 NADH [mitochondria]
   Genes: ECHS1

66. (No7)
   1.8769e-05 prot_P55084 [extracellular] + pmet_HMR_3398 [mitochondria] → 7 acetyl-CoA [mitochondria] + 5 FADH2 [mitochondria] + 6 H+ [mitochondria] + 6 NADH [mitochondria]
   Genes: HADHB

67. (No8)
   9.1726e-07 prot_Q16836 [extracellular] + pmet_HMR_3398 [mitochondria] → 7 acetyl-CoA [mitochondria] + 5 FADH2 [mitochondria] + 6 H+ [mitochondria] + 6 NADH [mitochondria]
   Genes: HADH

68. (No9)
   1.8769e-05 prot_P42765 [extracellular] + pmet_HMR_3398 [mitochondria] → 7 acetyl-CoA [mitochondria] + 5 FADH2 [mitochondria] + 6 H+ [mitochondria] + 6 NADH [mitochondria]
   Genes: ACAA2

69. (No10)
   2.8637e-08 prot_Q9H845 [extracellular] + pmet_HMR_3398 [mitochondria] → 7 acetyl-CoA [mitochondria] + 5 FADH2 [mitochondria] + 6 H+ [mitochondria] + 6 NADH [mitochondria]
   Genes: ACAD9

70. (arm)
   (13Z)-octadecenoyl-CoA + 8 CoA + 7 FAD + 8 H2O + 8 NAD+ → pmet_HMR_3406  (mitochondria)
   Genes: ACAA1 or HSD17B10 or ACADVL or HADHA or ACADM or ECHS1 or HADHB or HADH or ACAA2 or ACAD9

71. (No1)
   1.8769e-05 prot_P09110 [extracellular] + pmet_HMR_3406 [mitochondria] → 9 acetyl-CoA [mitochondria] + 7 FADH2 [mitochondria] + 8 H+ [mitochondria] + 8 NADH [mitochondria]
   Genes: ACAA1

72. (No2)
   1.223e-06 prot_Q99714 [extracellular] + pmet_HMR_3406 [mitochondria] → 9 acetyl-CoA [mitochondria] + 7 FADH2 [mitochondria] + 8 H+ [mitochondria] + 8 NADH [mitochondria]
   Genes: HSD17B10

73. (No3)
   6.825e-06 prot_P49748 [extracellular] + pmet_HMR_3406 [mitochondria] → 9 acetyl-CoA [mitochondria] + 7 FADH2 [mitochondria] + 8 H+ [mitochondria] + 8 NADH [mitochondria]
   Genes: ACADVL

74. (No4)
   2.3837e-06 prot_P40939 [extracellular] + pmet_HMR_3406 [mitochondria] → 9 acetyl-CoA [mitochondria] + 7 FADH2 [mitochondria] + 8 H+ [mitochondria] + 8 NADH [mitochondria]
   Genes: HADHA

75. (No5)
   1.4468e-05 prot_P11310 [extracellular] + pmet_HMR_3406 [mitochondria] → 9 acetyl-CoA [mitochondria] + 7 FADH2 [mitochondria] + 8 H+ [mitochondria] + 8 NADH [mitochondria]
   Genes: ACADM

76. (No6)
   4.9017e-08 prot_P30084 [extracellular] + pmet_HMR_3406 [mitochondria] → 9 acetyl-CoA [mitochondria] + 7 FADH2 [mitochondria] + 8 H+ [mitochondria] + 8 NADH [mitochondria]
   Genes: ECHS1

77. (No7)
   1.8769e-05 prot_P55084 [extracellular] + pmet_HMR_3406 [mitochondria] → 9 acetyl-CoA [mitochondria] + 7 FADH2 [mitochondria] + 8 H+ [mitochondria] + 8 NADH [mitochondria]
   Genes: HADHB

78. (No8)
   1.223e-06 prot_Q16836 [extracellular] + pmet_HMR_3406 [mitochondria] → 9 acetyl-CoA [mitochondria] + 7 FADH2 [mitochondria] + 8 H+ [mitochondria] + 8 NADH [mitochondria]
   Genes: HADH

79. (No9)
   1.8769e-05 prot_P42765 [extracellular] + pmet_HMR_3406 [mitochondria] → 9 acetyl-CoA [mitochondria] + 7 FADH2 [mitochondria] + 8 H+ [mitochondria] + 8 NADH [mitochondria]
   Genes: ACAA2

80. (No10)
   2.8637e-08 prot_Q9H845 [extracellular] + pmet_HMR_3406 [mitochondria] → 9 acetyl-CoA [mitochondria] + 7 FADH2 [mitochondria] + 8 H+ [mitochondria] + 8 NADH [mitochondria]
   Genes: ACAD9

81. (arm)
   (9E)-octadecenoyl-CoA + 8 CoA + 7 FAD + 8 H2O + 8 NAD+ → pmet_HMR_3407  (mitochondria)
   Genes: ACAA1 or HSD17B10 or ACADVL or HADHA or ACADM or ECHS1 or HADHB or HADH or ACAA2 or ACAD9

82. (No1)
   1.8769e-05 prot_P09110 [extracellular] + pmet_HMR_3407 [mitochondria] → 9 acetyl-CoA [mitochondria] + 7 FADH2 [mitochondria] + 8 H+ [mitochondria] + 8 NADH [mitochondria]
   Genes: ACAA1

83. (No2)
   1.223e-06 prot_Q99714 [extracellular] + pmet_HMR_3407 [mitochondria] → 9 acetyl-CoA [mitochondria] + 7 FADH2 [mitochondria] + 8 H+ [mitochondria] + 8 NADH [mitochondria]
   Genes: HSD17B10

84. (No3)
   6.825e-06 prot_P49748 [extracellular] + pmet_HMR_3407 [mitochondria] → 9 acetyl-CoA [mitochondria] + 7 FADH2 [mitochondria] + 8 H+ [mitochondria] + 8 NADH [mitochondria]
   Genes: ACADVL

85. (No4)
   2.3837e-06 prot_P40939 [extracellular] + pmet_HMR_3407 [mitochondria] → 9 acetyl-CoA [mitochondria] + 7 FADH2 [mitochondria] + 8 H+ [mitochondria] + 8 NADH [mitochondria]
   Genes: HADHA

86. (No5)
   1.4468e-05 prot_P11310 [extracellular] + pmet_HMR_3407 [mitochondria] → 9 acetyl-CoA [mitochondria] + 7 FADH2 [mitochondria] + 8 H+ [mitochondria] + 8 NADH [mitochondria]
   Genes: ACADM

87. (No6)
   4.9017e-08 prot_P30084 [extracellular] + pmet_HMR_3407 [mitochondria] → 9 acetyl-CoA [mitochondria] + 7 FADH2 [mitochondria] + 8 H+ [mitochondria] + 8 NADH [mitochondria]
   Genes: ECHS1

88. (No7)
   1.8769e-05 prot_P55084 [extracellular] + pmet_HMR_3407 [mitochondria] → 9 acetyl-CoA [mitochondria] + 7 FADH2 [mitochondria] + 8 H+ [mitochondria] + 8 NADH [mitochondria]
   Genes: HADHB

89. (No8)
   1.223e-06 prot_Q16836 [extracellular] + pmet_HMR_3407 [mitochondria] → 9 acetyl-CoA [mitochondria] + 7 FADH2 [mitochondria] + 8 H+ [mitochondria] + 8 NADH [mitochondria]
   Genes: HADH

90. (No9)
   1.8769e-05 prot_P42765 [extracellular] + pmet_HMR_3407 [mitochondria] → 9 acetyl-CoA [mitochondria] + 7 FADH2 [mitochondria] + 8 H+ [mitochondria] + 8 NADH [mitochondria]
   Genes: ACAA2

91. (No10)
   2.8637e-08 prot_Q9H845 [extracellular] + pmet_HMR_3407 [mitochondria] → 9 acetyl-CoA [mitochondria] + 7 FADH2 [mitochondria] + 8 H+ [mitochondria] + 8 NADH [mitochondria]
   Genes: ACAD9

92. (arm)
   (7Z)-octadecenoyl-CoA + 8 CoA + 7 FAD + 8 H2O + 8 NAD+ → pmet_HMR_3408  (mitochondria)
   Genes: ACAA1 or HSD17B10 or ACADVL or HADHA or ACADM or ECHS1 or HADHB or HADH or ACAA2 or ACAD9

93. (No1)
   1.8769e-05 prot_P09110 [extracellular] + pmet_HMR_3408 [mitochondria] → 9 acetyl-CoA [mitochondria] + 7 FADH2 [mitochondria] + 8 H+ [mitochondria] + 8 NADH [mitochondria]
   Genes: ACAA1

94. (No2)
   1.223e-06 prot_Q99714 [extracellular] + pmet_HMR_3408 [mitochondria] → 9 acetyl-CoA [mitochondria] + 7 FADH2 [mitochondria] + 8 H+ [mitochondria] + 8 NADH [mitochondria]
   Genes: HSD17B10

95. (No3)
   6.825e-06 prot_P49748 [extracellular] + pmet_HMR_3408 [mitochondria] → 9 acetyl-CoA [mitochondria] + 7 FADH2 [mitochondria] + 8 H+ [mitochondria] + 8 NADH [mitochondria]
   Genes: ACADVL

96. (No4)
   2.3837e-06 prot_P40939 [extracellular] + pmet_HMR_3408 [mitochondria] → 9 acetyl-CoA [mitochondria] + 7 FADH2 [mitochondria] + 8 H+ [mitochondria] + 8 NADH [mitochondria]
   Genes: HADHA

97. (No5)
   1.4468e-05 prot_P11310 [extracellular] + pmet_HMR_3408 [mitochondria] → 9 acetyl-CoA [mitochondria] + 7 FADH2 [mitochondria] + 8 H+ [mitochondria] + 8 NADH [mitochondria]
   Genes: ACADM

98. (No6)
   4.9017e-08 prot_P30084 [extracellular] + pmet_HMR_3408 [mitochondria] → 9 acetyl-CoA [mitochondria] + 7 FADH2 [mitochondria] + 8 H+ [mitochondria] + 8 NADH [mitochondria]
   Genes: ECHS1

99. (No7)
   1.8769e-05 prot_P55084 [extracellular] + pmet_HMR_3408 [mitochondria] → 9 acetyl-CoA [mitochondria] + 7 FADH2 [mitochondria] + 8 H+ [mitochondria] + 8 NADH [mitochondria]
   Genes: HADHB

100. (No8)
   1.223e-06 prot_Q16836 [extracellular] + pmet_HMR_3408 [mitochondria] → 9 acetyl-CoA [mitochondria] + 7 FADH2 [mitochondria] + 8 H+ [mitochondria] + 8 NADH [mitochondria]
   Genes: HADH

101. (No9)
   1.8769e-05 prot_P42765 [extracellular] + pmet_HMR_3408 [mitochondria] → 9 acetyl-CoA [mitochondria] + 7 FADH2 [mitochondria] + 8 H+ [mitochondria] + 8 NADH [mitochondria]
   Genes: ACAA2

102. (No10)
   2.8637e-08 prot_Q9H845 [extracellular] + pmet_HMR_3408 [mitochondria] → 9 acetyl-CoA [mitochondria] + 7 FADH2 [mitochondria] + 8 H+ [mitochondria] + 8 NADH [mitochondria]
   Genes: ACAD9

103. (arm)
   (6Z,9Z)-octadecadienoyl-CoA + 8 CoA + 6 FAD + 8 H2O + 8 NAD+ → pmet_HMR_3409  (mitochondria)
   Genes: ACAA1 or HSD17B10 or ACADVL or HADHA or ACADM or ECHS1 or HADHB or HADH or ACAA2 or ACAD9

104. (No1)
   1.8769e-05 prot_P09110 [extracellular] + pmet_HMR_3409 [mitochondria] → 9 acetyl-CoA [mitochondria] + 6 FADH2 [mitochondria] + 8 H+ [mitochondria] + 8 NADH [mitochondria]
   Genes: ACAA1

105. (No2)
   1.223e-06 prot_Q99714 [extracellular] + pmet_HMR_3409 [mitochondria] → 9 acetyl-CoA [mitochondria] + 6 FADH2 [mitochondria] + 8 H+ [mitochondria] + 8 NADH [mitochondria]
   Genes: HSD17B10

106. (No3)
   6.825e-06 prot_P49748 [extracellular] + pmet_HMR_3409 [mitochondria] → 9 acetyl-CoA [mitochondria] + 6 FADH2 [mitochondria] + 8 H+ [mitochondria] + 8 NADH [mitochondria]
   Genes: ACADVL

107. (No4)
   2.3837e-06 prot_P40939 [extracellular] + pmet_HMR_3409 [mitochondria] → 9 acetyl-CoA [mitochondria] + 6 FADH2 [mitochondria] + 8 H+ [mitochondria] + 8 NADH [mitochondria]
   Genes: HADHA

108. (No5)
   1.4468e-05 prot_P11310 [extracellular] + pmet_HMR_3409 [mitochondria] → 9 acetyl-CoA [mitochondria] + 6 FADH2 [mitochondria] + 8 H+ [mitochondria] + 8 NADH [mitochondria]
   Genes: ACADM

109. (No6)
   4.9017e-08 prot_P30084 [extracellular] + pmet_HMR_3409 [mitochondria] → 9 acetyl-CoA [mitochondria] + 6 FADH2 [mitochondria] + 8 H+ [mitochondria] + 8 NADH [mitochondria]
   Genes: ECHS1

110. (No7)
   1.8769e-05 prot_P55084 [extracellular] + pmet_HMR_3409 [mitochondria] → 9 acetyl-CoA [mitochondria] + 6 FADH2 [mitochondria] + 8 H+ [mitochondria] + 8 NADH [mitochondria]
   Genes: HADHB

111. (No8)
   1.223e-06 prot_Q16836 [extracellular] + pmet_HMR_3409 [mitochondria] → 9 acetyl-CoA [mitochondria] + 6 FADH2 [mitochondria] + 8 H+ [mitochondria] + 8 NADH [mitochondria]
   Genes: HADH

112. (No9)
   1.8769e-05 prot_P42765 [extracellular] + pmet_HMR_3409 [mitochondria] → 9 acetyl-CoA [mitochondria] + 6 FADH2 [mitochondria] + 8 H+ [mitochondria] + 8 NADH [mitochondria]
   Genes: ACAA2

113. (No10)
   2.8637e-08 prot_Q9H845 [extracellular] + pmet_HMR_3409 [mitochondria] → 9 acetyl-CoA [mitochondria] + 6 FADH2 [mitochondria] + 8 H+ [mitochondria] + 8 NADH [mitochondria]
   Genes: ACAD9

114. (arm)
   9-eicosenoyl-CoA + 9 CoA + 8 FAD + 9 H2O + 9 NAD+ → pmet_HMR_3411  (mitochondria)
   Genes: ACAA1 or HSD17B10 or ACADVL or HADHA or ACADM or ECHS1 or HADHB or HADH or ACAA2 or ACAD9

115. (No1)
   1.8769e-05 prot_P09110 [extracellular] + pmet_HMR_3411 [mitochondria] → 10 acetyl-CoA [mitochondria] + 8 FADH2 [mitochondria] + 9 H+ [mitochondria] + 9 NADH [mitochondria]
   Genes: ACAA1

116. (No2)
   1.3759e-06 prot_Q99714 [extracellular] + pmet_HMR_3411 [mitochondria] → 10 acetyl-CoA [mitochondria] + 8 FADH2 [mitochondria] + 9 H+ [mitochondria] + 9 NADH [mitochondria]
   Genes: HSD17B10

117. (No3)
   6.825e-06 prot_P49748 [extracellular] + pmet_HMR_3411 [mitochondria] → 10 acetyl-CoA [mitochondria] + 8 FADH2 [mitochondria] + 9 H+ [mitochondria] + 9 NADH [mitochondria]
   Genes: ACADVL

118. (No4)
   2.3837e-06 prot_P40939 [extracellular] + pmet_HMR_3411 [mitochondria] → 10 acetyl-CoA [mitochondria] + 8 FADH2 [mitochondria] + 9 H+ [mitochondria] + 9 NADH [mitochondria]
   Genes: HADHA

119. (No5)
   1.4468e-05 prot_P11310 [extracellular] + pmet_HMR_3411 [mitochondria] → 10 acetyl-CoA [mitochondria] + 8 FADH2 [mitochondria] + 9 H+ [mitochondria] + 9 NADH [mitochondria]
   Genes: ACADM

120. (No6)
   4.9017e-08 prot_P30084 [extracellular] + pmet_HMR_3411 [mitochondria] → 10 acetyl-CoA [mitochondria] + 8 FADH2 [mitochondria] + 9 H+ [mitochondria] + 9 NADH [mitochondria]
   Genes: ECHS1

121. (No7)
   1.8769e-05 prot_P55084 [extracellular] + pmet_HMR_3411 [mitochondria] → 10 acetyl-CoA [mitochondria] + 8 FADH2 [mitochondria] + 9 H+ [mitochondria] + 9 NADH [mitochondria]
   Genes: HADHB

122. (No8)
   1.3759e-06 prot_Q16836 [extracellular] + pmet_HMR_3411 [mitochondria] → 10 acetyl-CoA [mitochondria] + 8 FADH2 [mitochondria] + 9 H+ [mitochondria] + 9 NADH [mitochondria]
   Genes: HADH

123. (No9)
   1.8769e-05 prot_P42765 [extracellular] + pmet_HMR_3411 [mitochondria] → 10 acetyl-CoA [mitochondria] + 8 FADH2 [mitochondria] + 9 H+ [mitochondria] + 9 NADH [mitochondria]
   Genes: ACAA2

124. (No10)
   2.8637e-08 prot_Q9H845 [extracellular] + pmet_HMR_3411 [mitochondria] → 10 acetyl-CoA [mitochondria] + 8 FADH2 [mitochondria] + 9 H+ [mitochondria] + 9 NADH [mitochondria]
   Genes: ACAD9

125. (arm)
   (8Z,11Z)-eicosadienoyl-CoA + 9 CoA + 7 FAD + 9 H2O + 9 NAD+ → pmet_HMR_3413  (mitochondria)
   Genes: ACAA1 or HSD17B10 or ACADVL or HADHA or ACADM or ECHS1 or HADHB or HADH or ACAA2 or ACAD9

126. (No1)
   1.8769e-05 prot_P09110 [extracellular] + pmet_HMR_3413 [mitochondria] → 10 acetyl-CoA [mitochondria] + 7 FADH2 [mitochondria] + 9 H+ [mitochondria] + 9 NADH [mitochondria]
   Genes: ACAA1

127. (No2)
   1.3759e-06 prot_Q99714 [extracellular] + pmet_HMR_3413 [mitochondria] → 10 acetyl-CoA [mitochondria] + 7 FADH2 [mitochondria] + 9 H+ [mitochondria] + 9 NADH [mitochondria]
   Genes: HSD17B10

128. (No3)
   6.825e-06 prot_P49748 [extracellular] + pmet_HMR_3413 [mitochondria] → 10 acetyl-CoA [mitochondria] + 7 FADH2 [mitochondria] + 9 H+ [mitochondria] + 9 NADH [mitochondria]
   Genes: ACADVL

129. (No4)
   2.3837e-06 prot_P40939 [extracellular] + pmet_HMR_3413 [mitochondria] → 10 acetyl-CoA [mitochondria] + 7 FADH2 [mitochondria] + 9 H+ [mitochondria] + 9 NADH [mitochondria]
   Genes: HADHA

130. (No5)
   1.4468e-05 prot_P11310 [extracellular] + pmet_HMR_3413 [mitochondria] → 10 acetyl-CoA [mitochondria] + 7 FADH2 [mitochondria] + 9 H+ [mitochondria] + 9 NADH [mitochondria]
   Genes: ACADM

131. (No6)
   4.9017e-08 prot_P30084 [extracellular] + pmet_HMR_3413 [mitochondria] → 10 acetyl-CoA [mitochondria] + 7 FADH2 [mitochondria] + 9 H+ [mitochondria] + 9 NADH [mitochondria]
   Genes: ECHS1

132. (No7)
   1.8769e-05 prot_P55084 [extracellular] + pmet_HMR_3413 [mitochondria] → 10 acetyl-CoA [mitochondria] + 7 FADH2 [mitochondria] + 9 H+ [mitochondria] + 9 NADH [mitochondria]
   Genes: HADHB

133. (No8)
   1.3759e-06 prot_Q16836 [extracellular] + pmet_HMR_3413 [mitochondria] → 10 acetyl-CoA [mitochondria] + 7 FADH2 [mitochondria] + 9 H+ [mitochondria] + 9 NADH [mitochondria]
   Genes: HADH

134. (No9)
   1.8769e-05 prot_P42765 [extracellular] + pmet_HMR_3413 [mitochondria] → 10 acetyl-CoA [mitochondria] + 7 FADH2 [mitochondria] + 9 H+ [mitochondria] + 9 NADH [mitochondria]
   Genes: ACAA2

135. (No10)
   2.8637e-08 prot_Q9H845 [extracellular] + pmet_HMR_3413 [mitochondria] → 10 acetyl-CoA [mitochondria] + 7 FADH2 [mitochondria] + 9 H+ [mitochondria] + 9 NADH [mitochondria]
   Genes: ACAD9

136. (arm)
   (5Z,8Z,11Z)-eicosatrienoyl-CoA + 9 CoA + 6 FAD + 9 H2O + 9 NAD+ → pmet_HMR_3414  (mitochondria)
   Genes: ACAA1 or HSD17B10 or ACADVL or HADHA or ACADM or ECHS1 or HADHB or HADH or ACAA2 or ACAD9

137. (No1)
   1.8769e-05 prot_P09110 [extracellular] + pmet_HMR_3414 [mitochondria] → 10 acetyl-CoA [mitochondria] + 6 FADH2 [mitochondria] + 9 H+ [mitochondria] + 9 NADH [mitochondria]
   Genes: ACAA1

138. (No2)
   1.3759e-06 prot_Q99714 [extracellular] + pmet_HMR_3414 [mitochondria] → 10 acetyl-CoA [mitochondria] + 6 FADH2 [mitochondria] + 9 H+ [mitochondria] + 9 NADH [mitochondria]
   Genes: HSD17B10

139. (No3)
   6.825e-06 prot_P49748 [extracellular] + pmet_HMR_3414 [mitochondria] → 10 acetyl-CoA [mitochondria] + 6 FADH2 [mitochondria] + 9 H+ [mitochondria] + 9 NADH [mitochondria]
   Genes: ACADVL

140. (No4)
   2.3837e-06 prot_P40939 [extracellular] + pmet_HMR_3414 [mitochondria] → 10 acetyl-CoA [mitochondria] + 6 FADH2 [mitochondria] + 9 H+ [mitochondria] + 9 NADH [mitochondria]
   Genes: HADHA

141. (No5)
   1.4468e-05 prot_P11310 [extracellular] + pmet_HMR_3414 [mitochondria] → 10 acetyl-CoA [mitochondria] + 6 FADH2 [mitochondria] + 9 H+ [mitochondria] + 9 NADH [mitochondria]
   Genes: ACADM

142. (No6)
   4.9017e-08 prot_P30084 [extracellular] + pmet_HMR_3414 [mitochondria] → 10 acetyl-CoA [mitochondria] + 6 FADH2 [mitochondria] + 9 H+ [mitochondria] + 9 NADH [mitochondria]
   Genes: ECHS1

143. (No7)
   1.8769e-05 prot_P55084 [extracellular] + pmet_HMR_3414 [mitochondria] → 10 acetyl-CoA [mitochondria] + 6 FADH2 [mitochondria] + 9 H+ [mitochondria] + 9 NADH [mitochondria]
   Genes: HADHB

144. (No8)
   1.3759e-06 prot_Q16836 [extracellular] + pmet_HMR_3414 [mitochondria] → 10 acetyl-CoA [mitochondria] + 6 FADH2 [mitochondria] + 9 H+ [mitochondria] + 9 NADH [mitochondria]
   Genes: HADH

145. (No9)
   1.8769e-05 prot_P42765 [extracellular] + pmet_HMR_3414 [mitochondria] → 10 acetyl-CoA [mitochondria] + 6 FADH2 [mitochondria] + 9 H+ [mitochondria] + 9 NADH [mitochondria]
   Genes: ACAA2

146. (No10)
   2.8637e-08 prot_Q9H845 [extracellular] + pmet_HMR_3414 [mitochondria] → 10 acetyl-CoA [mitochondria] + 6 FADH2 [mitochondria] + 9 H+ [mitochondria] + 9 NADH [mitochondria]
   Genes: ACAD9

147. (arm)
   (11Z)-docosenoyl-CoA + 10 CoA + 9 FAD + 10 H2O + 10 NAD+ → pmet_HMR_3416  (mitochondria)
   Genes: ACAA1 or HSD17B10 or ACADVL or HADHA or ACADM or ECHS1 or HADHB or HADH or ACAA2 or ACAD9

148. (No1)
   1.8769e-05 prot_P09110 [extracellular] + pmet_HMR_3416 [mitochondria] → 11 acetyl-CoA [mitochondria] + 9 FADH2 [mitochondria] + 10 H+ [mitochondria] + 10 NADH [mitochondria]
   Genes: ACAA1

149. (No2)
   1.5288e-06 prot_Q99714 [extracellular] + pmet_HMR_3416 [mitochondria] → 11 acetyl-CoA [mitochondria] + 9 FADH2 [mitochondria] + 10 H+ [mitochondria] + 10 NADH [mitochondria]
   Genes: HSD17B10

150. (No3)
   6.825e-06 prot_P49748 [extracellular] + pmet_HMR_3416 [mitochondria] → 11 acetyl-CoA [mitochondria] + 9 FADH2 [mitochondria] + 10 H+ [mitochondria] + 10 NADH [mitochondria]
   Genes: ACADVL

151. (No4)
   2.3837e-06 prot_P40939 [extracellular] + pmet_HMR_3416 [mitochondria] → 11 acetyl-CoA [mitochondria] + 9 FADH2 [mitochondria] + 10 H+ [mitochondria] + 10 NADH [mitochondria]
   Genes: HADHA

152. (No5)
   1.4468e-05 prot_P11310 [extracellular] + pmet_HMR_3416 [mitochondria] → 11 acetyl-CoA [mitochondria] + 9 FADH2 [mitochondria] + 10 H+ [mitochondria] + 10 NADH [mitochondria]
   Genes: ACADM

153. (No6)
   4.9017e-08 prot_P30084 [extracellular] + pmet_HMR_3416 [mitochondria] → 11 acetyl-CoA [mitochondria] + 9 FADH2 [mitochondria] + 10 H+ [mitochondria] + 10 NADH [mitochondria]
   Genes: ECHS1

154. (No7)
   1.8769e-05 prot_P55084 [extracellular] + pmet_HMR_3416 [mitochondria] → 11 acetyl-CoA [mitochondria] + 9 FADH2 [mitochondria] + 10 H+ [mitochondria] + 10 NADH [mitochondria]
   Genes: HADHB

155. (No8)
   1.5288e-06 prot_Q16836 [extracellular] + pmet_HMR_3416 [mitochondria] → 11 acetyl-CoA [mitochondria] + 9 FADH2 [mitochondria] + 10 H+ [mitochondria] + 10 NADH [mitochondria]
   Genes: HADH

156. (No9)
   1.8769e-05 prot_P42765 [extracellular] + pmet_HMR_3416 [mitochondria] → 11 acetyl-CoA [mitochondria] + 9 FADH2 [mitochondria] + 10 H+ [mitochondria] + 10 NADH [mitochondria]
   Genes: ACAA2